AGORA2 Escherichia coli TW06591: Biotin metabolism
Organism: Escherichia coli TW06591
17 reactions and 9 genes.

- L-alanine + H+ + Pimeloyl-CoA ⇌ 8-Amino-7-oxononanoate + CO2 + CoA in the cytosol. 8-amino-7-oxononanoate synthase (EC 2.3.1.47), no gene assigned.
- 8-Amino-7-oxononanoate + S-Adenosyl-L-methionine ⇌ S-Adenosyl-4-methylthio-2-oxobutanoate + 7,8-Diaminononanoate in the cytosol. adenosylmethionine-8-amino-7-oxononanoate transaminase (EC 2.6.1.62), encoded by 1005515.3.704.peg.
- ATP + CO2 + 7,8-Diaminononanoate → ADP + Dethiobiotin + 3 H+ + phosphate in the cytosol. dethiobiotin synthase (EC 6.3.3.3), encoded by 1005515.3.1975.peg or 1005515.3.708.peg.
- S-Adenosyl-L-methionine + Dethiobiotin + Sulfur → Biotin + 5-Deoxyadenosine + H+ + L-methionine in the cytosol. Biotin synthase (EC 2.8.1.6), encoded by 1005515.3.705.peg.
- d-biotin d-sulfoxide + H+ + NADH → Biotin + H2O + NAD+ in the cytosol. Biotin sulfoxide reductase (EC 1.-.-.-), encoded by ECTW06591_RS05610.
- d-biotin d-sulfoxide + H+ + NADPH → Biotin + H2O + NADP+ in the cytosol. Biotin sulfoxide reductase (EC 1.-.-.-), encoded by ECTW06591_RS05610.
- Holocarboxylase (biotin covalent bound to Lys residue of apoC) + ATP + Bicarbonate → ADP + Carboxybiotin-carboxyl-carrier protein + H+ + phosphate in the cytosol. biotin-carboxyl-carrier-protein:carbon-dioxide ligase (ADP-forming), encoded by unknown gene and ECTW06591_RS03580 and ECTW06591_RS07165 and ECTW06591_RS07170.
- S-Adenosyl-L-methionine + Malonyl-CoA → S-Adenosyl-L-homocysteine + Malonyl-CoA methyl ester in the cytosol. Malonyl-CoA methyltransferase BioC (EC 2.1.1.197), no gene assigned.
- H+ + Malonyl-[acyl-carrier protein] + Malonyl-CoA methyl ester → 3-ketoglutaryl-ACP methyl ester + CO2 + CoA in the cytosol. Malonyl-CoA condensation catalyzed by FabH, no gene assigned.
- 3-ketoglutaryl-ACP methyl ester + H+ + NADPH → 3-hydroxyglutaryl-ACP methyl ester + NADP+ in the cytosol. 3-ketoacyl-ACP-reductase (FabG), no gene assigned.
- 3-hydroxyglutaryl-ACP methyl ester → Enoylglutaryl-ACP methyl ester + H2O in the cytosol. 3-hydroxyacyl-ACP-dehydratase (FabZ), no gene assigned.
- Enoylglutaryl-ACP methyl ester + H+ + NADPH → Glutaryl-ACP methyl ester + NADP+ in the cytosol. Enoyl-ACP-reductase (FabI), no gene assigned.
- Glutaryl-ACP methyl ester + H+ + Malonyl-[acyl-carrier protein] → 3-ketopimeloyl-ACP methyl ester + acyl carrier protein + CO2 in the cytosol. Glutaryl-ACP condensation catalyzed by FabB or FabF, no gene assigned.
- 3-ketopimeloyl-ACP methyl ester + H+ + NADPH → 3-hydroxypimeloyl-ACP methyl ester + NADP+ in the cytosol. 3-ketoacyl-ACP-reductase (FabG), no gene assigned.
- 3-hydroxypimeloyl-ACP methyl ester → Enoylpimeloyl-ACP methyl ester + H2O in the cytosol. 3-hydroxyacyl-ACP-dehydratase (FabZ), no gene assigned.
- Enoylpimeloyl-ACP methyl ester + H+ + NADPH → NADP+ + Pimeloyl-ACP methyl ester in the cytosol. Enoyl-ACP-reductase (FabI), no gene assigned.
- H2O + Pimeloyl-ACP methyl ester → H+ + methanol + Pimeloyl-ACP in the cytosol. Cleavage of ester from pimeloyl-ACP methyl ester (BioH) (EC 3.1.1.85), encoded by 1005515.3.4075_4.peg.